O-Antigen nucleotide sugar biosynthesis - Halobacterium sp. NMX12-1
KEGG pathway hanx00541
Organism: Halobacterium sp. NMX12-1 (Prokaryotes > Archaea > Methanobacteriota > Halobacterium)
Derived from the reference map by orthology, which does not show that the pathway is active here.
Only part of this genome's gene assignments is listed here.
Class: Metabolism > Glycan biosynthesis and metabolism

## Reactions
* UDP-glucose => UDP-glucuronate. UDP-glucose + H2O + 2 NAD+ <=> UDP-glucuronate + 2 NADH + 2 H+ (R00286, EC 1.1.1.22). Catalysed by UDPglucose 6-dehydrogenase: aglM (ABSL23_05920).
* D-Glucose 1-phosphate => dTDP-glucose. dTTP + D-Glucose 1-phosphate <=> Diphosphate + dTDP-glucose (R02328, EC 2.7.7.24). Catalysed by UDP-N-acetylglucosamine diphosphorylase / glucose-1-phosphate thymidylyltransferase / UDP-N-acetylgalactosamine diphosphorylase / glucosamine-1-phosphate N-acetyltransferase / galactosamine-1-phosphate N-acetyltransferase: glmU (ABSL23_06020).
* N-Acetyl-alpha-D-glucosamine 1-phosphate => UDP-N-acetyl-alpha-D-glucosamine. UTP + N-Acetyl-alpha-D-glucosamine 1-phosphate <=> Diphosphate + UDP-N-acetyl-alpha-D-glucosamine (R00416, EC 2.7.7.23). Catalysed by UDP-N-acetylglucosamine diphosphorylase / glucose-1-phosphate thymidylyltransferase / UDP-N-acetylgalactosamine diphosphorylase / glucosamine-1-phosphate N-acetyltransferase / galactosamine-1-phosphate N-acetyltransferase: glmU.
